Pathway: Degradation of aromatic compounds - Thermococcus nautili
KEGG pathway tnu01220
Organism: Thermococcus nautili (Prokaryotes > Archaea > Methanobacteriota > Thermococcus)
The steps and any description are KEGG's general ones. This genome's genes are matched to them by orthology.
Class: Pathway map

[Reactions]
  Phenol => 4-Hydroxybenzoate. 4-Hydroxybenzoate <=> Phenol + CO2 (R01238, EC 4.1.1.61). Catalysed by flavin prenyltransferase: BD01_0554.
